A KEGG organism pathway
Organism: Methanocaldococcus lauensis SG7 (Prokaryotes > Archaea > Methanobacteriota > Methanocaldococcus)
Genes are placed on KEGG's reference pathway by orthology. The organism may not use every step.

Reactions:
Acetyl-CoA <=> Acetoacetyl-CoA. 2 Acetyl-CoA <=> CoA + Acetoacetyl-CoA (R00238, EC 2.3.1.9). Catalysed by acetyl-CoA C-acetyltransferase: MLAUSG7_1619.
Acetoacetyl-CoA + Acetyl-CoA => (S)-3-Hydroxy-3-methylglutaryl-CoA. (S)-3-Hydroxy-3-methylglutaryl-CoA + CoA <=> Acetyl-CoA + H2O + Acetoacetyl-CoA (R01978, EC 2.3.3.10). Catalysed by hydroxymethylglutaryl-CoA synthase: MLAUSG7_1618.
Pyruvate => (S)-2-Acetolactate. (S)-2-Acetolactate + CO2 <=> 2 Pyruvate (R00226, EC 2.2.1.6). Catalysed by acetolactate synthase I/II/III large subunit: MLAUSG7_0434, ilvB (MLAUSG7_1493); acetolactate synthase I/III small subunit: ilvH (MLAUSG7_1317).
Pyruvate => Acetyl-CoA. 2 Reduced ferredoxin + Acetyl-CoA + CO2 + 2 H+ <=> 2 Oxidized ferredoxin + Pyruvate + CoA (R01196, EC 1.2.7.1, 1.2.7.11). Catalysed by pyruvate ferredoxin oxidoreductase alpha subunit: porA (MLAUSG7_1630); pyruvate ferredoxin oxidoreductase beta subunit: porB (MLAUSG7_1631); pyruvate ferredoxin oxidoreductase delta subunit: porD (MLAUSG7_1629); pyruvate ferredoxin oxidoreductase gamma subunit: porC (MLAUSG7_1628); 2-oxoglutarate/2-oxoacid ferredoxin oxidoreductase subunit alpha: korA (MLAUSG7_1492); 2-oxoglutarate/2-oxoacid ferredoxin oxidoreductase subunit beta: korB (MLAUSG7_0672).

Compounds on the reference map, across all species:
Pyruvate; Acetyl-CoA; L-Glutamate; 2-Oxoglutarate; Succinate; Succinyl-CoA; Fumarate; Methanol; Butanoyl-CoA; Acetoacetate; Acetone; Succinate semialdehyde; Butanoic acid; Acetoacetyl-CoA; 4-Aminobutanoate; (S)-3-Hydroxy-3-methylglutaryl-CoA; (R)-Malate; Diacetyl; (R)-Acetoin; Crotonoyl-CoA; 4-Hydroxybutanoic acid; (R)-3-Hydroxybutanoate; (S)-3-Hydroxybutanoyl-CoA; Maleic acid; Butanal; (S)-Acetoin; Propan-2-ol; Vinylacetyl-CoA; Glutaconyl-1-CoA; Butanoylphosphate; 2-Hydroxyglutarate; (R,R)-Butane-2,3-diol; (S,S)-Butane-2,3-diol; 2-Hydroxyglutaryl-CoA; (R)-3-Hydroxybutanoyl-CoA; (R)-3-((R)-3-Hydroxybutanoyloxy)butanoate; (S)-2-Acetolactate; 1-Butanol; Poly-beta-hydroxybutyrate; 3-Butynoate; 3-Butyn-1-al; 3-Butyn-1-ol; 4-Hydroxybutyryl-CoA; Methyl acetate; meso-2,3-Butanediol; Propane; Butane

The pathway described above: Butanoate metabolism - Methanocaldococcus lauensis SG7
KEGG pathway mesg00650
Class: Metabolism > Carbohydrate metabolism

Related pathways:
Glycolysis / Gluconeogenesis; Citrate cycle (TCA cycle); Alanine, aspartate and glutamate metabolism; Arginine and proline metabolism; Pyruvate metabolism; Vitamin B6 metabolism
